Organism: Bos taurus
Category: Metabolic

Reactions and transport:
1. NADH + Dihydroxyacetone phosphate + Hydrogen Ion => NAD + Glycerol 3-phosphate; catalysed by Glycerol-3-phosphate dehydrogenase [NAD(+)], cytoplasmic (GPD1)
2. Decanoyl-CoA + Glycerol 3-phosphate => Coenzyme A + LPA(10:0/0:0); catalysed by Dihydroxyacetone phosphate acyltransferase (GNPAT)
3. Transport: LPA(10:0/0:0) [Mitochondrial Outer Membrane] => LPA(10:0/0:0) [Endoplasmic Reticulum Membrane]
4. LPA(10:0/0:0) + Isodocosanoyl-CoA => Coenzyme A + PA(10:0/i-22:0); catalysed by 1-acyl-sn-glycerol-3-phosphate acyltransferase alpha (AGPAT1)
5. Water + PA(10:0/i-22:0) => DG(10:0/i-22:0/0:0) + Phosphate; catalysed by Lipin 1 (LPIN1)
6. Anteisopentacosanoyl-CoA + DG(10:0/i-22:0/0:0) => Coenzyme A + TG(10:0/i-22:0/a-25:0); catalysed by Diacylglycerol O-acyltransferase 1 (DGAT1)

Linked pathways:
Glycolysis via Dihydroxyacetone phosphate

Proteins:
Glycerol-3-phosphate dehydrogenase [NAD(+)], cytoplasmic (GPD1, Q5EA88); Dihydroxyacetone phosphate acyltransferase (GNPAT, A4IF87); Lipin 1 (LPIN1, E1BPE8); Diacylglycerol O-acyltransferase 1 (DGAT1, Q8MK44); 1-acyl-sn-glycerol-3-phosphate acyltransferase alpha (AGPAT1, Q95JH2)

Metabolites:
Anteisopentacosanoyl-CoA; Coenzyme A; DG(10:0/i-22:0/0:0); Decanoyl-CoA; Dihydroxyacetone phosphate; Glycerol 3-phosphate; Hydrogen Ion; Isodocosanoyl-CoA; LPA(10:0/0:0); NAD; NADH; PA(10:0/i-22:0); Phosphate; TG(10:0/i-22:0/a-25:0); Water

Summary:
A triglyceride (TG, triacylglycerol, TAG, or triacylglyceride) is an ester derived from glycerol and three fatty acids. Triglycerides are the main constituents of body fat in humans and other animals, as well as vegetable fat. They are also present in the blood to enable the bidirectional transference of adipose fat and blood glucose from the liver, and are a major component of human skin oils (Wikipedia). De novo biosynthesis of triglycerides is also known as the phosphatidic acid pathway, and it is mainly associated with the liver and adipose tissue. All membrane-localized enzymes are coloured dark green in the image. First, dihydroxyacetone phosphate (or glycerone phosphate) from glycolysis is used by the cytosolic enzyme glycerol-3-phosphate dehydrogenase [NAD(+)] to synthesize sn-glycerol 3-phosphate. Second, the mitochondrial outer membrane enzyme glycerol-3-phosphate acyltransferase esterifies an acyl-group to the sn-1 position of sn-glycerol 3-phosphate to form 1-acyl-sn-glycerol 3-phosphate (lysophosphatidic acid or LPA). The next three steps are localized to the endoplasmic reticulum membrane. The enzyme 1-acyl-sn-glycerol-3-phosphate acyltransferase converts LPA into phosphatidic acid (1,2-diacyl-sn-glycerol 3-phosphate) by esterifying an acyl-group to the sn-2 position of the glycerol backbone. Next, magnesium-dependent phosphatidate phosphatase catalyzes the conversion of phosphatidic acid into diacylglycerol. Last, the enzyme diacylglycerol O-acyltransferase synthesizes triacylglycerol from diacylglycerol and a fatty acyl-CoA.

Pathway: De Novo Triacylglycerol Biosynthesis TG(10:0/i-22:0/a-25:0) (SMP0108917, PW109960)